dTDP-L-rhamnose biosynthesis in an organism or community that the file does not name
Subsystem of output_orthofinder_from_UTI89 (PaulineGHG/aucomana), a genome-scale metabolic model of an organism or community that the file does not name. It holds 4 reactions and 5 genes.

1. dTDP-4-dehydrorhamnose reductase, subunit of dTDP-L-rhamnose synthetase
   dTDP-β-L-rhamnose + NADP+ <-> dTDP-4-dehydro-β-L-rhamnose + NADPH + H+  (cytosol)
   Genes: ECIAI1_0908

2. putative transferase
   dTTP + H+ + α-D-glucopyranose 1-phosphate -> dTDP-α-D-glucose + diphosphate  (cytosol)
   Genes: (ECIAI1_0361) or (ECIAI1_3976) or (ECIAI1_3976)

3. RfbB, subunit of dTDP-glucose 4,6-dehydratase
   dTDP-α-D-glucose -> H2O + dTDP-4-dehydro-6-deoxy-α-D-glucopyranose  (cytosol)
   Genes: ECIAI1_3975

4. dTDP-4-dehydrorhamnose 3,5-epimerase (dTDP-4-keto-6-deoxyglucose 3,5-epimerase) (dTDP-L-rhamnose synthetase)
   dTDP-4-dehydro-6-deoxy-α-D-glucopyranose -> dTDP-4-dehydro-β-L-rhamnose  (cytosol)
   Genes: ECIAI1_2120